Pyruvate metabolism in Flaviflexus massiliensis SIT4
Subsystem of EMBL GEMs Flaviflexus massiliensis SIT4, a genome-scale metabolic model of Flaviflexus massiliensis SIT4. It holds 5 reactions and 5 genes.
The model file names no subsystems; reactions are grouped by the subsystem or pathway that their identifiers have in BiGG, VMH, KEGG or MetaCyc, so a group may be only a fragment of its pathway.

1. Acetate kinase, EC 2.7.2.15
   Acetate + ATP <=> Acetyl phosphate + ADP  (cytosol)
   Genes: WP_054952102.1

2. Phosphotransacetylase, EC 2.3.1.8
   Acetyl-CoA + Phosphate <=> Acetyl phosphate + CoA  (cytosol)
   Genes: WP_082418197.1

3. Acetyl-CoA synthetase, EC 6.2.1.1
   Acetate + ATP + CoA => Acetyl-CoA + AMP + Diphosphate  (cytosol)
   Genes: WP_054953613.1

4. Aldose reductase (acetol)
   Acetol + H+ + NADPH => (S)-Propane-1,2-diol + NADP+  (cytosol)

5. Pyruvate formate lyase, EC 2.3.1.54
   CoA + Pyruvate => Acetyl-CoA + Formate  (cytosol)
   Genes: WP_054952441.1 or (WP_054952440.1 and WP_054952441.1)